# Biosynthesis of amino acids - Hydrogenophaga sp. PBC
KEGG pathway hyb01230
Organism: Hydrogenophaga sp. PBC (Prokaryotes > Bacteria > Betaproteobacteria > Hydrogenophaga)
Genes are placed on KEGG's reference pathway by orthology. The organism may not use every step.
Class: Pathway map

Valine/isoleucine biosynthesis, pyruvate => valine / 2-oxobutanoate => isoleucine (module M00019, complete in this genome)
(1) Pyruvate => (S)-2-Acetolactate. (S)-2-Acetolactate + CO2 <=> 2 Pyruvate (R00226, EC 2.2.1.6). Catalysed by acetolactate synthase I/II/III large subunit: Q5W_01135, Q5W_08725, Q5W_10850, Q5W_12865, Q5W_19830; acetolactate synthase I/III small subunit: Q5W_12860.
(2) (S)-2-Acetolactate <=> 3-Hydroxy-3-methyl-2-oxobutanoic acid (R05071, EC 1.1.1.86). Catalysed by ketol-acid reductoisomerase: Q5W_06295, Q5W_12855.
(3) 3-Hydroxy-3-methyl-2-oxobutanoic acid => (R)-2,3-Dihydroxy-3-methylbutanoate. (R)-2,3-Dihydroxy-3-methylbutanoate + NADP+ <=> 3-Hydroxy-3-methyl-2-oxobutanoic acid + NADPH + H+ (R04440, EC 1.1.1.86). Catalysed by ketol-acid reductoisomerase: Q5W_06295, Q5W_12855.
Alternative to steps 2-3: (S)-2-Acetolactate => (R)-2,3-Dihydroxy-3-methylbutanoate. (R)-2,3-Dihydroxy-3-methylbutanoate + NADP+ <=> (S)-2-Acetolactate + NADPH + H+ (R04439, EC 1.1.1.86). Catalysed by ketol-acid reductoisomerase: Q5W_06295, Q5W_12855.
(4) (R)-2,3-Dihydroxy-3-methylbutanoate => 3-Methyl-2-oxobutanoic acid. (R)-2,3-Dihydroxy-3-methylbutanoate <=> 3-Methyl-2-oxobutanoic acid + H2O (R04441, EC 4.2.1.9). Catalysed by dihydroxy-acid dehydratase: Q5W_08140, Q5W_09120, Q5W_12345.
(5) 3-Methyl-2-oxobutanoic acid <=> L-Valine. L-Valine + 2-Oxoglutarate <=> 3-Methyl-2-oxobutanoic acid + L-Glutamate (R01214, EC 2.6.1.42). Catalysed by branched-chain amino acid aminotransferase: Q5W_21390.
(6) New starting compound: 2-Oxobutanoate => (S)-2-Aceto-2-hydroxybutanoate. Pyruvate + 2-Oxobutanoate <=> (S)-2-Aceto-2-hydroxybutanoate + CO2 (R08648, EC 2.2.1.6). Catalysed by acetolactate synthase I/II/III large subunit: Q5W_01135, Q5W_08725, Q5W_10850, Q5W_12865, Q5W_19830; acetolactate synthase I/III small subunit: Q5W_12860.
(7) (S)-2-Aceto-2-hydroxybutanoate <=> (R)-3-Hydroxy-3-methyl-2-oxopentanoate (R05069, EC 1.1.1.86). Catalysed by ketol-acid reductoisomerase: Q5W_06295, Q5W_12855.
(8) (R)-3-Hydroxy-3-methyl-2-oxopentanoate => (R)-2,3-Dihydroxy-3-methylpentanoate. (R)-2,3-Dihydroxy-3-methylpentanoate + NADP+ <=> (R)-3-Hydroxy-3-methyl-2-oxopentanoate + NADPH + H+ (R05068, EC 1.1.1.86). Catalysed by ketol-acid reductoisomerase: Q5W_06295, Q5W_12855.
(9) (R)-2,3-Dihydroxy-3-methylpentanoate => (S)-3-Methyl-2-oxopentanoic acid. (R)-2,3-Dihydroxy-3-methylpentanoate <=> (S)-3-Methyl-2-oxopentanoic acid + H2O (R05070, EC 4.2.1.9). Catalysed by dihydroxy-acid dehydratase: Q5W_08140, Q5W_09120, Q5W_12345.
(10) (S)-3-Methyl-2-oxopentanoic acid <=> L-Isoleucine. L-Isoleucine + 2-Oxoglutarate <=> (S)-3-Methyl-2-oxopentanoic acid + L-Glutamate (R02199, EC 2.6.1.42). Catalysed by branched-chain amino acid aminotransferase: Q5W_21390.

Lysine biosynthesis, succinyl-DAP pathway, aspartate => lysine (module M00016, complete in this genome)
(1) L-Aspartate => 4-Phospho-L-aspartate. ATP + L-Aspartate <=> ADP + 4-Phospho-L-aspartate (R00480, EC 2.7.2.4). Catalysed by aspartate kinase: Q5W_07390.
(2) 4-Phospho-L-aspartate => L-Aspartate 4-semialdehyde. L-Aspartate 4-semialdehyde + Orthophosphate + NADP+ <=> 4-Phospho-L-aspartate + NADPH + H+ (R02291, EC 1.2.1.11). Catalysed by aspartate-semialdehyde dehydrogenase: Q5W_14860.
(3) L-Aspartate 4-semialdehyde => (2S,4S)-4-Hydroxy-2,3,4,5-tetrahydrodipicolinate. L-Aspartate 4-semialdehyde + Pyruvate <=> (2S,4S)-4-Hydroxy-2,3,4,5-tetrahydrodipicolinate + H2O (R10147, EC 4.3.3.7). Catalysed by 4-hydroxy-tetrahydrodipicolinate synthase: Q5W_05260.
(4) (2S,4S)-4-Hydroxy-2,3,4,5-tetrahydrodipicolinate => 2,3,4,5-Tetrahydrodipicolinate. 2,3,4,5-Tetrahydrodipicolinate + NAD+ + H2O <=> (2S,4S)-4-Hydroxy-2,3,4,5-tetrahydrodipicolinate + NADH + H+ (R04198, EC 1.17.1.8). Catalysed by 4-hydroxy-tetrahydrodipicolinate reductase: Q5W_24225. Alternatively: 2,3,4,5-Tetrahydrodipicolinate + NADP+ + H2O <=> (2S,4S)-4-Hydroxy-2,3,4,5-tetrahydrodipicolinate + NADPH + H+ (R04199, EC 1.17.1.8). Catalysed by 4-hydroxy-tetrahydrodipicolinate reductase: Q5W_24225.
(5) 2,3,4,5-Tetrahydrodipicolinate => N-Succinyl-2-L-amino-6-oxoheptanedioate. Succinyl-CoA + 2,3,4,5-Tetrahydrodipicolinate + H2O <=> CoA + N-Succinyl-2-L-amino-6-oxoheptanedioate (R04365, EC 2.3.1.117). Catalysed by 2,3,4,5-tetrahydropyridine-2,6-dicarboxylate N-succinyltransferase: Q5W_10930.
(6) N-Succinyl-2-L-amino-6-oxoheptanedioate => N-Succinyl-LL-2,6-diaminoheptanedioate. N-Succinyl-LL-2,6-diaminoheptanedioate + 2-Oxoglutarate <=> N-Succinyl-2-L-amino-6-oxoheptanedioate + L-Glutamate (R04475, EC 2.6.1.17). Catalysed by acetylornithine/N-succinyldiaminopimelate aminotransferase: Q5W_14480; N-succinyldiaminopimelate aminotransferase: Q5W_10925.
(7) N-Succinyl-LL-2,6-diaminoheptanedioate => LL-2,6-Diaminoheptanedioate. N-Succinyl-LL-2,6-diaminoheptanedioate + H2O <=> Succinate + LL-2,6-Diaminoheptanedioate (R02734, EC 3.5.1.18). Catalysed by succinyl-diaminopimelate desuccinylase: Q5W_10940, Q5W_15090.
(8) LL-2,6-Diaminoheptanedioate <=> meso-2,6-Diaminoheptanedioate (R02735, EC 5.1.1.7). Catalysed by diaminopimelate epimerase: Q5W_16685.
(9) meso-2,6-Diaminoheptanedioate => L-Lysine. meso-2,6-Diaminoheptanedioate <=> L-Lysine + CO2 (R00451, EC 4.1.1.20). Catalysed by diaminopimelate decarboxylase: Q5W_02150.

Histidine biosynthesis, PRPP => histidine (module M00026, complete in this genome)
(1) 5-Phospho-alpha-D-ribose 1-diphosphate => 1-(5-Phospho-D-ribosyl)-ATP. 1-(5-Phospho-D-ribosyl)-ATP + Diphosphate <=> ATP + 5-Phospho-alpha-D-ribose 1-diphosphate (R01071, EC 2.4.2.17). Catalysed by ATP phosphoribosyltransferase: Q5W_02275; ATP phosphoribosyltransferase regulatory subunit: Q5W_11710.
(2) 1-(5-Phospho-D-ribosyl)-ATP => Phosphoribosyl-AMP. 1-(5-Phospho-D-ribosyl)-ATP + H2O <=> Phosphoribosyl-AMP + Diphosphate (R04035, EC 3.6.1.31). Catalysed by phosphoribosyl-ATP pyrophosphohydrolase: Q5W_02315.
(3) Phosphoribosyl-AMP => 5-(5-Phospho-D-ribosylaminoformimino)-1-(5-phosphoribosyl)-imidazole-4-carboxamide. Phosphoribosyl-AMP + H2O <=> 5-(5-Phospho-D-ribosylaminoformimino)-1-(5-phosphoribosyl)-imidazole-4-carboxamide (R04037, EC 3.5.4.19). Catalysed by phosphoribosyl-AMP cyclohydrolase: hisI (Q5W_02310).
(4) 5-(5-Phospho-D-ribosylaminoformimino)-1-(5-phosphoribosyl)-imidazole-4-carboxamide <=> N-(5'-Phospho-D-1'-ribulosylformimino)-5-amino-1-(5''-phospho-D-ribosyl)-4-imidazolecarboxamide (R04640, EC 5.3.1.16). Catalysed by phosphoribosylformimino-5-aminoimidazole carboxamide ribotide isomerase: Q5W_02300.
(5) N-(5'-Phospho-D-1'-ribulosylformimino)-5-amino-1-(5''-phospho-D-ribosyl)-4-imidazolecarboxamide => D-erythro-1-(Imidazol-4-yl)glycerol 3-phosphate. N-(5'-Phospho-D-1'-ribulosylformimino)-5-amino-1-(5''-phospho-D-ribosyl)-4-imidazolecarboxamide + L-Glutamine <=> D-erythro-1-(Imidazol-4-yl)glycerol 3-phosphate + 1-(5'-Phosphoribosyl)-5-amino-4-imidazolecarboxamide + L-Glutamate (R04558, EC 4.3.2.10). Catalysed by imidazole glycerol-phosphate synthase subunit HisF: Q5W_02305, Q5W_21520; imidazole glycerol-phosphate synthase subunit HisH: Q5W_02295, Q5W_21515.
(6) D-erythro-1-(Imidazol-4-yl)glycerol 3-phosphate => 3-(Imidazol-4-yl)-2-oxopropyl phosphate. D-erythro-1-(Imidazol-4-yl)glycerol 3-phosphate <=> 3-(Imidazol-4-yl)-2-oxopropyl phosphate + H2O (R03457, EC 4.2.1.19). Catalysed by imidazoleglycerol-phosphate dehydratase: Q5W_02290.
(7) 3-(Imidazol-4-yl)-2-oxopropyl phosphate => L-Histidinol phosphate. L-Histidinol phosphate + 2-Oxoglutarate <=> 3-(Imidazol-4-yl)-2-oxopropyl phosphate + L-Glutamate (R03243, EC 2.6.1.9). Catalysed by histidinol-phosphate aminotransferase: Q5W_02285, Q5W_08820, Q5W_16050.
(8) L-Histidinol phosphate => L-Histidinol. Reaction R03013. No gene is listed for this step.
(9) L-Histidinol => L-Histidinal. L-Histidinol + NAD+ <=> L-Histidinal + NADH + H+ (R03012, EC 1.1.1.23). Catalysed by histidinol dehydrogenase: Q5W_02280.
(10) L-Histidinal => L-Histidine. L-Histidinal + H2O + NAD+ <=> L-Histidine + NADH + H+ (R01163, EC 1.1.1.23). Catalysed by histidinol dehydrogenase: Q5W_02280.

Glycolysis, core module involving three-carbon compounds (module M00002, complete in this genome)
(1) Glycerone phosphate <=> D-Glyceraldehyde 3-phosphate. D-Glyceraldehyde 3-phosphate <=> Glycerone phosphate (R01015, EC 5.3.1.1). Catalysed by triosephosphate isomerase (TIM): Q5W_13600.
(2) D-Glyceraldehyde 3-phosphate <=> 3-Phospho-D-glyceroyl phosphate. D-Glyceraldehyde 3-phosphate + Orthophosphate + NAD+ <=> 3-Phospho-D-glyceroyl phosphate + NADH + H+ (R01061, EC 1.2.1.12, 1.2.1.59). Catalysed by glyceraldehyde 3-phosphate dehydrogenase (phosphorylating): Q5W_19355; glyceraldehyde-3-phosphate dehydrogenase (NAD(P)+) (phosphorylating): Q5W_09960. Alternatively: D-Glyceraldehyde 3-phosphate + Orthophosphate + NADP+ <=> 3-Phospho-D-glyceroyl phosphate + NADPH + H+ (R01063, EC 1.2.1.59). Catalysed by glyceraldehyde-3-phosphate dehydrogenase (NAD(P)+) (phosphorylating): Q5W_09960.
(3) 3-Phospho-D-glyceroyl phosphate <=> 3-Phospho-D-glycerate. ATP + 3-Phospho-D-glycerate <=> ADP + 3-Phospho-D-glyceroyl phosphate (R01512, EC 2.7.2.3). Catalysed by phosphoglycerate kinase: Q5W_24070.
(4) 3-Phospho-D-glycerate <=> 2-Phospho-D-glycerate. 2-Phospho-D-glycerate <=> 3-Phospho-D-glycerate (R01518, EC 5.4.2.11). Catalysed by 2,3-bisphosphoglycerate-dependent phosphoglycerate mutase: gpmA (Q5W_16495); 2,3-bisphosphoglycerate-dependent phosphoglycerate mutase: Q5W_00460.
(5) 2-Phospho-D-glycerate <=> Phosphoenolpyruvate. 2-Phospho-D-glycerate <=> Phosphoenolpyruvate + H2O (R00658, EC 4.2.1.11). Catalysed by enolase 1/2/3: Q5W_12545.
(6) Phosphoenolpyruvate => Pyruvate. ATP + Pyruvate <=> ADP + Phosphoenolpyruvate (R00200, EC 2.7.1.40). Catalysed by pyruvate kinase: Q5W_19100.

Tryptophan biosynthesis, chorismate => tryptophan (module M00023, complete in this genome)
(1) Chorismate => Anthranilate. Chorismate + Ammonia <=> Anthranilate + Pyruvate + H2O (R00985, EC 4.1.3.27). Catalysed by anthranilate synthase component I: Q5W_21020; anthranilate synthase component II: Q5W_21015. Alternatively: Chorismate + L-Glutamine <=> Anthranilate + Pyruvate + L-Glutamate (R00986, EC 4.1.3.27). Catalysed by anthranilate synthase component I: Q5W_21020; anthranilate synthase component II: Q5W_21015.
(2) Anthranilate => N-(5-Phospho-D-ribosyl)anthranilate. N-(5-Phospho-D-ribosyl)anthranilate + Diphosphate <=> Anthranilate + 5-Phospho-alpha-D-ribose 1-diphosphate (R01073, EC 2.4.2.18). Catalysed by anthranilate phosphoribosyltransferase: Q5W_21000.
(3) N-(5-Phospho-D-ribosyl)anthranilate <=> 1-(2-Carboxyphenylamino)-1-deoxy-D-ribulose 5-phosphate (R03509, EC 5.3.1.24). Catalysed by phosphoribosylanthranilate isomerase: Q5W_14845.
(4) 1-(2-Carboxyphenylamino)-1-deoxy-D-ribulose 5-phosphate => Indoleglycerol phosphate. 1-(2-Carboxyphenylamino)-1-deoxy-D-ribulose 5-phosphate <=> Indoleglycerol phosphate + CO2 + H2O (R03508, EC 4.1.1.48). Catalysed by indole-3-glycerol phosphate synthase: trpC (Q5W_20995).
(5) Indoleglycerol phosphate => L-Tryptophan. L-Serine + Indoleglycerol phosphate <=> L-Tryptophan + D-Glyceraldehyde 3-phosphate + H2O (R02722, EC 4.2.1.20). Catalysed by tryptophan synthase alpha chain: Q5W_14835; tryptophan synthase beta chain: Q5W_14840.

Threonine biosynthesis, aspartate => homoserine => threonine (module M00018, complete in this genome)
(1) L-Aspartate => 4-Phospho-L-aspartate. Reaction R00480 (Q5W_07390), as in step 1 of module M00016.
(2) 4-Phospho-L-aspartate => L-Aspartate 4-semialdehyde. Reaction R02291 (Q5W_14860), as in step 2 of module M00016.
(3) L-Aspartate 4-semialdehyde => L-Homoserine. L-Homoserine + NAD+ <=> L-Aspartate 4-semialdehyde + NADH + H+ (R01773, EC 1.1.1.3). Catalysed by homoserine dehydrogenase: Q5W_08670. Alternatively: L-Homoserine + NADP+ <=> L-Aspartate 4-semialdehyde + NADPH + H+ (R01775, EC 1.1.1.3). Catalysed by homoserine dehydrogenase: Q5W_08670.
(4) L-Homoserine => O-Phospho-L-homoserine. ATP + L-Homoserine <=> ADP + O-Phospho-L-homoserine (R01771, EC 2.7.1.39). Catalysed by homoserine kinase type II: Q5W_05160.
(5) O-Phospho-L-homoserine => L-Threonine. O-Phospho-L-homoserine + H2O <=> L-Threonine + Orthophosphate (R01466, EC 4.2.3.1). Catalysed by threonine synthase: Q5W_08675.

Ornithine biosynthesis, glutamate => ornithine (module M00028, complete in this genome)
(1) L-Glutamate => N-Acetyl-L-glutamate. Acetyl-CoA + L-Glutamate <=> CoA + N-Acetyl-L-glutamate (R00259, EC 2.3.1.1). Catalysed by glutamate N-acetyltransferase / amino-acid N-acetyltransferase: Q5W_02410; amino-acid N-acetyltransferase: Q5W_12680; N-acetylglutamate synthase: Q5W_08700.
(2) N-Acetyl-L-glutamate => N-Acetyl-L-glutamate 5-phosphate. ATP + N-Acetyl-L-glutamate <=> ADP + N-Acetyl-L-glutamate 5-phosphate (R02649, EC 2.7.2.8). Catalysed by acetylglutamate kinase: Q5W_17115.
(3) N-Acetyl-L-glutamate 5-phosphate => N-Acetyl-L-glutamate 5-semialdehyde. N-Acetyl-L-glutamate 5-semialdehyde + Orthophosphate + NADP+ <=> N-Acetyl-L-glutamate 5-phosphate + NADPH + H+ (R03443, EC 1.2.1.38). Catalysed by N-acetyl-gamma-glutamyl-phosphate reductase: Q5W_19280.
(4) N-Acetyl-L-glutamate 5-semialdehyde => N-Acetylornithine. N-Acetylornithine + 2-Oxoglutarate <=> N-Acetyl-L-glutamate 5-semialdehyde + L-Glutamate (R02283, EC 2.6.1.11). Catalysed by acetylornithine/N-succinyldiaminopimelate aminotransferase: Q5W_14480.
(5) N-Acetylornithine => L-Ornithine. N-Acetylornithine + L-Glutamate <=> L-Ornithine + N-Acetyl-L-glutamate (R02282, EC 2.3.1.35). Catalysed by glutamate N-acetyltransferase / amino-acid N-acetyltransferase: Q5W_02410.

Pentose phosphate pathway, non-oxidative phase, fructose-6P => ribose-5P (module M00007, complete in this genome)
(1) D-Fructose 6-phosphate + D-Glyceraldehyde 3-phosphate <=> D-Erythrose 4-phosphate + D-Xylulose 5-phosphate (R01067, EC 2.2.1.1). Catalysed by transketolase: Q5W_19360, Q5W_21405, Q5W_21410.
(2) D-Erythrose 4-phosphate + D-Fructose 6-phosphate <=> Sedoheptulose 7-phosphate + D-Glyceraldehyde 3-phosphate. Sedoheptulose 7-phosphate + D-Glyceraldehyde 3-phosphate <=> D-Erythrose 4-phosphate + D-Fructose 6-phosphate (R08575, EC 2.2.1.2). Catalysed by transaldolase: Q5W_02080.
(3) Sedoheptulose 7-phosphate + D-Glyceraldehyde 3-phosphate <=> D-Ribose 5-phosphate + D-Xylulose 5-phosphate (R01641, EC 2.2.1.1). Catalysed by transketolase: Q5W_19360, Q5W_21405, Q5W_21410.
(4) D-Xylulose 5-phosphate <=> D-Ribulose 5-phosphate. D-Ribulose 5-phosphate <=> D-Xylulose 5-phosphate (R01529, EC 5.1.3.1). Catalysed by ribulose-phosphate 3-epimerase: Q5W_21040.
(5) D-Ribulose 5-phosphate <=> D-Ribose 5-phosphate. D-Ribose 5-phosphate <=> D-Ribulose 5-phosphate (R01056, EC 5.3.1.6). Catalysed by ribose 5-phosphate isomerase A: Q5W_07795.

Serine biosynthesis, glycerate-3P => serine (module M00020, complete in this genome)
(1) 3-Phospho-D-glycerate <=> 3-Phosphonooxypyruvate. 3-Phospho-D-glycerate + NAD+ <=> 3-Phosphonooxypyruvate + NADH + H+ (R01513, EC 1.1.1.95). Catalysed by D-3-phosphoglycerate dehydrogenase / 2-oxoglutarate reductase: Q5W_11260.
(2) 3-Phosphonooxypyruvate <=> O-Phospho-L-serine. O-Phospho-L-serine + 2-Oxoglutarate <=> 3-Phosphonooxypyruvate + L-Glutamate (R04173, EC 2.6.1.52). Catalysed by phosphoserine aminotransferase: Q5W_06485.
(3) O-Phospho-L-serine => L-Serine. O-Phospho-L-serine + H2O <=> L-Serine + Orthophosphate (R00582, EC 3.1.3.3). Catalysed by phosphoserine phosphatase: Q5W_12155.

Phenylalanine biosynthesis, chorismate => phenylpyruvate => phenylalanine (module M00024, complete in this genome)
(1) Chorismate <=> Prephenate (R01715, EC 5.4.99.5). Catalysed by chorismate mutase / prephenate dehydratase: Q5W_06480.
(2) Prephenate => Phenylpyruvate. Prephenate <=> Phenylpyruvate + H2O + CO2 (R01373, EC 4.2.1.51). Catalysed by chorismate mutase / prephenate dehydratase: Q5W_06480.
(3) Phenylpyruvate => L-Phenylalanine. L-Phenylalanine + 2-Oxoglutarate <=> Phenylpyruvate + L-Glutamate (R00694, EC 2.6.1.57, 2.6.1.9). Catalysed by histidinol-phosphate aminotransferase: Q5W_02285, Q5W_08820, Q5W_16050; aromatic-amino-acid transaminase: Q5W_10540.

Tyrosine biosynthesis, chorismate => HPP => tyrosine (module M00025, complete in this genome)
(1) Chorismate => Prephenate. Reaction R01715 (Q5W_06480), as in step 1 of module M00024.
(2) Prephenate => 3-(4-Hydroxyphenyl)pyruvate. Prephenate + NAD+ <=> 3-(4-Hydroxyphenyl)pyruvate + CO2 + NADH + H+ (R01728, EC 1.3.1.12). Catalysed by prephenate dehydrogenase: Q5W_06475.
(3) 3-(4-Hydroxyphenyl)pyruvate => L-Tyrosine. L-Tyrosine + 2-Oxoglutarate <=> 3-(4-Hydroxyphenyl)pyruvate + L-Glutamate (R00734, EC 2.6.1.57, 2.6.1.9). Catalysed by histidinol-phosphate aminotransferase: Q5W_02285, Q5W_08820, Q5W_16050; aromatic-amino-acid transaminase: Q5W_10540.

Citrate cycle, first carbon oxidation, oxaloacetate => 2-oxoglutarate (module M00010, complete in this genome)
(1) Oxaloacetate + Acetyl-CoA => Citrate. Citrate + CoA <=> Acetyl-CoA + H2O + Oxaloacetate (R00351, EC 2.3.3.1). Catalysed by citrate synthase: Q5W_03350, Q5W_10805, Q5W_14885.
(2) Citrate => Isocitrate. Citrate <=> cis-Aconitate + H2O (R01325, EC 4.2.1.3). Catalysed by aconitate hydratase: Q5W_14550; aconitate hydratase 2 / 2-methylisocitrate dehydratase: Q5W_14935. Then: Isocitrate <=> cis-Aconitate + H2O (R01900, EC 4.2.1.3). Catalysed by aconitate hydratase: Q5W_14550; aconitate hydratase 2 / 2-methylisocitrate dehydratase: Q5W_14935. Alternatively: Citrate <=> Isocitrate (R01324, EC 4.2.1.3). Catalysed by aconitate hydratase: Q5W_14550; aconitate hydratase 2 / 2-methylisocitrate dehydratase: Q5W_14935.
(3) Isocitrate => 2-Oxoglutarate. Isocitrate + NADP+ <=> Oxalosuccinate + NADPH + H+ (R01899, EC 1.1.1.42). Catalysed by isocitrate dehydrogenase: Q5W_11175, Q5W_11185. Then: Oxalosuccinate <=> 2-Oxoglutarate + CO2 (R00268, EC 1.1.1.42). Catalysed by isocitrate dehydrogenase: Q5W_11175, Q5W_11185. Alternatively: Isocitrate + NADP+ <=> 2-Oxoglutarate + CO2 + NADPH + H+ (R00267, EC 1.1.1.42). Catalysed by isocitrate dehydrogenase: Q5W_11175, Q5W_11185.

Proline biosynthesis, glutamate => proline (module M00015, complete in this genome)
(1) L-Glutamate => L-Glutamyl 5-phosphate. ATP + L-Glutamate <=> ADP + L-Glutamyl 5-phosphate (R00239, EC 2.7.2.11). Catalysed by glutamate 5-kinase: Q5W_02480.
(2) L-Glutamyl 5-phosphate => L-Glutamate 5-semialdehyde. L-Glutamate 5-semialdehyde + Orthophosphate + NADP+ <=> L-Glutamyl 5-phosphate + NADPH + H+ (R03313, EC 1.2.1.41). Catalysed by glutamate-5-semialdehyde dehydrogenase: Q5W_24510.
(3) L-Glutamate 5-semialdehyde => (S)-1-Pyrroline-5-carboxylate. L-Glutamate 5-semialdehyde <=> (S)-1-Pyrroline-5-carboxylate + H2O (R03314). Non-enzymatic.
(4) (S)-1-Pyrroline-5-carboxylate => L-Proline. L-Proline + NADP+ <=> (S)-1-Pyrroline-5-carboxylate + NADPH + H+ (R01251, EC 1.5.1.2). Catalysed by pyrroline-5-carboxylate reductase: Q5W_18475.

Arginine biosynthesis, ornithine => arginine (module M00844, complete in this genome)
(1) Carbamoyl phosphate + L-Ornithine => L-Citrulline. Carbamoyl phosphate + L-Ornithine <=> Orthophosphate + L-Citrulline (R01398, EC 2.1.3.3). Catalysed by ornithine carbamoyltransferase: Q5W_02875, Q5W_14485.
(2) L-Citrulline + L-Aspartate => N-(L-Arginino)succinate. ATP + L-Citrulline + L-Aspartate <=> AMP + Diphosphate + N-(L-Arginino)succinate (R01954, EC 6.3.4.5). Catalysed by argininosuccinate synthase: Q5W_03835.
(3) N-(L-Arginino)succinate => L-Arginine + Fumarate. N-(L-Arginino)succinate <=> Fumarate + L-Arginine (R01086, EC 4.3.2.1). Catalysed by argininosuccinate lyase: Q5W_15680.

Methionine biosynthesis, aspartate => homoserine => methionine (module M00017, partly present)
(1) L-Aspartate => 4-Phospho-L-aspartate. Reaction R00480 (Q5W_07390), as in step 1 of module M00016.
(2) 4-Phospho-L-aspartate => L-Aspartate 4-semialdehyde. Reaction R02291 (Q5W_14860), as in step 2 of module M00016.
(3) L-Aspartate 4-semialdehyde => L-Homoserine. Reaction R01773 (Q5W_08670), as in step 3 of module M00018. Alternatively: Reaction R01775 (Q5W_08670), as in step 3 of module M00018.
(4) L-Homoserine => O-Succinyl-L-homoserine. Succinyl-CoA + L-Homoserine <=> CoA + O-Succinyl-L-homoserine (R01777, EC 2.3.1.46). Catalysed by homoserine O-acetyltransferase/O-succinyltransferase: Q5W_23150.
(5) O-Succinyl-L-homoserine => L-Cystathionine. Reaction R03260. No gene is listed for this step.
(6) From the product of step 3: L-Homoserine => O-Phospho-L-homoserine. Reaction R01771 (Q5W_05160), as in step 4 of module M00018.
(7) O-Phospho-L-homoserine => L-Cystathionine. Reaction R13363. No gene is listed for this step.
(8) L-Cystathionine => L-Homocysteine. L-Cystathionine + H2O <=> L-Homocysteine + Ammonia + Pyruvate (R01286, EC 4.4.1.13). Catalysed by cysteine-S-conjugate beta-lyase: Q5W_11695.
(9) L-Homocysteine => L-Methionine. 5-Methyltetrahydrofolate + L-Homocysteine <=> Tetrahydrofolate + L-Methionine (R00946, EC 2.1.1.13). Catalysed by 5-methyltetrahydrofolate--homocysteine methyltransferase: Q5W_22095. Alternatively: 5-Methyltetrahydropteroyltri-L-glutamate + L-Homocysteine <=> Tetrahydropteroyltri-L-glutamate + L-Methionine (R04405, EC 2.1.1.14). Catalysed by 5-methyltetrahydropteroyltriglutamate--homocysteine methyltransferase: Q5W_01405.

Shikimate pathway, phosphoenolpyruvate + erythrose-4P => chorismate (module M00022, partly present)
(1) Phosphoenolpyruvate + D-Erythrose 4-phosphate => 2-Dehydro-3-deoxy-D-arabino-heptonate 7-phosphate. Phosphoenolpyruvate + D-Erythrose 4-phosphate + H2O <=> 2-Dehydro-3-deoxy-D-arabino-heptonate 7-phosphate + Orthophosphate (R01826, EC 2.5.1.54). Catalysed by 3-deoxy-7-phosphoheptulonate synthase: Q5W_02720.
(2) 2-Dehydro-3-deoxy-D-arabino-heptonate 7-phosphate => 3-Dehydroquinate. 2-Dehydro-3-deoxy-D-arabino-heptonate 7-phosphate <=> 3-Dehydroquinate + Orthophosphate (R03083, EC 4.2.3.4). Catalysed by 3-dehydroquinate synthase: Q5W_02195.
(3) 3-Dehydroquinate => 3-Dehydroshikimate. 3-Dehydroquinate <=> 3-Dehydroshikimate + H2O (R03084, EC 4.2.1.10). Catalysed by 3-dehydroquinate dehydratase II: Q5W_01325, Q5W_06815.
(4) 3-Dehydroshikimate => Shikimate. Shikimate + NADP+ <=> 3-Dehydroshikimate + NADPH + H+ (R02413, EC 1.1.1.25). Catalysed by shikimate dehydrogenase: Q5W_06820.
(5) Shikimate => Shikimate 3-phosphate. Reaction R02412. No gene is listed for this step.
(6) Shikimate 3-phosphate => 5-O-(1-Carboxyvinyl)-3-phosphoshikimate. Phosphoenolpyruvate + Shikimate 3-phosphate <=> Orthophosphate + 5-O-(1-Carboxyvinyl)-3-phosphoshikimate (R03460, EC 2.5.1.19). Catalysed by 3-phosphoshikimate 1-carboxyvinyltransferase: Q5W_06470.
(7) 5-O-(1-Carboxyvinyl)-3-phosphoshikimate => Chorismate. 5-O-(1-Carboxyvinyl)-3-phosphoshikimate <=> Chorismate + Orthophosphate (R01714, EC 4.2.3.5). Catalysed by chorismate synthase: Q5W_06800.

Isoleucine biosynthesis, pyruvate => 2-oxobutanoate (module M00535, partly present)
(1) Pyruvate => (R)-2-Methylmalate. Reaction R07399. No gene is listed for this step.
(2) (R)-2-Methylmalate => 2-Methylmaleate. (R)-2-Methylmalate <=> 2-Methylmaleate + H2O (R03896, EC 4.2.1.35). Catalysed by 3-isopropylmalate/(R)-2-methylmalate dehydratase large subunit: Q5W_14880; 3-isopropylmalate/(R)-2-methylmalate dehydratase small subunit: Q5W_14870.
(3) 2-Methylmaleate => D-erythro-3-Methylmalate. 2-Methylmaleate + H2O <=> D-erythro-3-Methylmalate (R03898, EC 4.2.1.35). Catalysed by 3-isopropylmalate/(R)-2-methylmalate dehydratase large subunit: Q5W_14880; 3-isopropylmalate/(R)-2-methylmalate dehydratase small subunit: Q5W_14870.
(4) D-erythro-3-Methylmalate => 2-Oxobutanoate. 2-Oxobutanoate + CO2 + NADH + H+ <=> D-erythro-3-Methylmalate + NAD+ (R00994, EC 1.1.1.85). Catalysed by 3-isopropylmalate dehydrogenase: Q5W_14865.

Further reactions
L-Threonine => 2-Oxobutanoate. L-Threonine <=> 2-Oxobutanoate + Ammonia (R00996, EC 4.3.1.19). Catalysed by threonine dehydratase: Q5W_02010, Q5W_20450, Q5W_22120.
L-Methionine => S-Adenosyl-L-methionine. Orthophosphate + Diphosphate + S-Adenosyl-L-methionine <=> ATP + L-Methionine + H2O (R00177, EC 2.5.1.6). Catalysed by S-adenosylmethionine synthetase: Q5W_02105.
S-Adenosyl-L-homocysteine => S-Ribosyl-L-homocysteine. S-Adenosyl-L-homocysteine + H2O <=> S-Ribosyl-L-homocysteine + Adenine (R00194, EC 3.2.2.9). Catalysed by adenosylhomocysteine nucleosidase: Q5W_24175.
L-Arginine => L-Ornithine + Urea. L-Arginine + H2O <=> L-Ornithine + Urea (R00551, EC 3.5.3.1). Catalysed by arginase: Q5W_17265.
D-Fructose 1,6-bisphosphate <=> D-Glyceraldehyde 3-phosphate. D-Fructose 1,6-bisphosphate <=> Glycerone phosphate + D-Glyceraldehyde 3-phosphate (R01068, EC 4.1.2.13). Catalysed by fructose-bisphosphate aldolase, class II: Q5W_19090.
Prephenate => L-Arogenate. Oxaloacetate + L-Arogenate <=> L-Aspartate + Prephenate (R01731, EC 2.6.1.57). Catalysed by aromatic-amino-acid transaminase: Q5W_10540.
L-Arogenate => L-Phenylalanine. L-Arogenate <=> L-Phenylalanine + H2O + CO2 (R00691, EC 4.2.1.51). Catalysed by chorismate mutase / prephenate dehydratase: Q5W_06480.
L-Serine => O-Acetyl-L-serine. L-Serine + Acetyl-CoA <=> O-Acetyl-L-serine + CoA (R00586, EC 2.3.1.30). Catalysed by serine O-acetyltransferase: Q5W_13775.
D-Ribose 5-phosphate => 5-Phospho-alpha-D-ribose 1-diphosphate. ATP + D-Ribose 5-phosphate <=> AMP + 5-Phospho-alpha-D-ribose 1-diphosphate (R01049, EC 2.7.6.1). Catalysed by ribose-phosphate pyrophosphokinase: Q5W_09935, Q5W_15545.
3-Methyl-2-oxobutanoic acid => alpha-Isopropylmalate. alpha-Isopropylmalate + CoA <=> Acetyl-CoA + 3-Methyl-2-oxobutanoic acid + H2O (R01213, EC 2.3.3.13). Catalysed by 2-isopropylmalate synthase: Q5W_12840, Q5W_12845.
alpha-Isopropylmalate => (2R,3S)-3-Isopropylmalate. (2R,3S)-3-Isopropylmalate <=> alpha-Isopropylmalate (R10170, EC 4.2.1.33). Catalysed by 3-isopropylmalate/(R)-2-methylmalate dehydratase large subunit: Q5W_14880; 3-isopropylmalate/(R)-2-methylmalate dehydratase small subunit: Q5W_14870.
(2R,3S)-3-Isopropylmalate => 4-Methyl-2-oxopentanoate. (2R,3S)-3-Isopropylmalate + NAD+ <=> 4-Methyl-2-oxopentanoate + CO2 + NADH + H+ (R10052, EC 1.1.1.85). Catalysed by 3-isopropylmalate dehydrogenase: Q5W_14865.
L-Aspartate => L-Asparagine. ATP + L-Aspartate + L-Glutamine + H2O <=> AMP + Diphosphate + L-Asparagine + L-Glutamate (R00578, EC 6.3.5.4). Catalysed by asparagine synthase (glutamine-hydrolysing): Q5W_03280, Q5W_10495, Q5W_19185.
L-Glutamate => L-Glutamine. ATP + L-Glutamate + Ammonia <=> ADP + Orthophosphate + L-Glutamine (R00253, EC 6.3.1.2). Catalysed by glutamine synthetase: Q5W_06625, Q5W_13300, Q5W_18670, Q5W_22295, Q5W_22340.
L-Glutamine => L-Glutamate. 2 L-Glutamate + NADP+ <=> L-Glutamine + 2-Oxoglutarate + NADPH + H+ (R00114, EC 1.4.1.13). Catalysed by glutamate synthase (NADPH) large chain: Q5W_02215; glutamate synthase (NADPH) small chain: gltD (Q5W_02220).
L-Threonine <=> Glycine. L-Threonine <=> Glycine + Acetaldehyde (R00751, EC 4.1.2.48). Catalysed by threonine aldolase: Q5W_21010.
Glycine <=> L-Serine. 5,10-Methylenetetrahydrofolate + Glycine + H2O <=> Tetrahydrofolate + L-Serine (R00945, EC 2.1.2.1). Catalysed by glycine hydroxymethyltransferase: glyA (Q5W_07325).
L-Serine => Pyruvate. L-Serine <=> Pyruvate + Ammonia (R00220, EC 4.3.1.19). Catalysed by threonine dehydratase: Q5W_02010, Q5W_20450, Q5W_22120.
2-Oxoglutarate <=> L-Glutamate. L-Alanine + 2-Oxoglutarate <=> Pyruvate + L-Glutamate (R00258, EC 2.6.1.2). Catalysed by alanine-synthesizing transaminase: Q5W_08665.
(S)-1-Pyrroline-5-carboxylate => L-Proline. L-Proline + NAD+ <=> (S)-1-Pyrroline-5-carboxylate + NADH + H+ (R01248, EC 1.5.1.2). Catalysed by pyrroline-5-carboxylate reductase: Q5W_18475.
L-Phenylalanine => L-Tyrosine. Tetrahydrobiopterin + L-Phenylalanine + Oxygen <=> Dihydrobiopterin + L-Tyrosine + H2O (R01795, EC 1.14.16.1). Catalysed by phenylalanine-4-hydroxylase: Q5W_20365.
O-Acetyl-L-serine => S-Sulfo-L-cysteine. O-Acetyl-L-serine + Thiosulfate <=> S-Sulfo-L-cysteine + Acetate (R03132, EC 2.5.1.144). Catalysed by S-sulfo-L-cysteine synthase (O-acetyl-L-serine-dependent): Q5W_15820.
L-Histidinol => L-Histidine. L-Histidinol + 2 NAD+ + H2O <=> L-Histidine + 2 NADH + 2 H+ (R01158, EC 1.1.1.23). Catalysed by histidinol dehydrogenase: Q5W_02280.
L-Leucine <=> 4-Methyl-2-oxopentanoate. L-Leucine + 2-Oxoglutarate <=> 4-Methyl-2-oxopentanoate + L-Glutamate (R01090, EC 2.6.1.42). Catalysed by branched-chain amino acid aminotransferase: Q5W_21390.

Modules complete in this genome
Valine/isoleucine biosynthesis, pyruvate => valine / 2-oxobutanoate => isoleucine (M00019)
Serine biosynthesis, glycerate-3P => serine (M00020)
Tryptophan biosynthesis, chorismate => tryptophan (M00023)
Phenylalanine biosynthesis, chorismate => phenylpyruvate => phenylalanine (M00024)
Tyrosine biosynthesis, chorismate => HPP => tyrosine (M00025)
Histidine biosynthesis, PRPP => histidine (M00026)
Ornithine biosynthesis, glutamate => ornithine (M00028)
Citrate cycle, first carbon oxidation, oxaloacetate => 2-oxoglutarate (M00010)
Glycolysis, core module involving three-carbon compounds (M00002)
PRPP biosynthesis, ribose-5P => PRPP (M00005)
Pentose phosphate pathway, non-oxidative phase, fructose-6P => ribose-5P (M00007)
Proline biosynthesis, glutamate => proline (M00015)
Lysine biosynthesis, succinyl-DAP pathway, aspartate => lysine (M00016)
Threonine biosynthesis, aspartate => homoserine => threonine (M00018)
Isoleucine biosynthesis, threonine => 2-oxobutanoate => isoleucine (M00570)
Leucine biosynthesis, 2-oxoisovalerate => 2-oxoisocaproate (M00432)
Arginine biosynthesis, ornithine => arginine (M00844)
